Starch and sucrose metabolism in Lactiplantibacillus plantarum
Subsystem of Lactobacillus plantarum strain dm (Tjmoutinho/Lactobacillus), a genome-scale metabolic model of Lactiplantibacillus plantarum. It holds 10 reactions and 15 genes.
The model file names no subsystems; reactions are grouped by the subsystem or pathway that their identifiers have in BiGG, VMH, KEGG or MetaCyc, so a group may be only a fragment of its pathway.

1. ATP:alpha-D-glucose-1-phosphate adenylyltransferase, EC 2.7.7.27
   ATP + Glucose-1-phosphate <-> PPi + ADPglucose  (cytosol)
   Genes: 1590_._552_._peg_._2240 and 1590_._552_._peg_._2241

2. alpha,alpha-Trehalose:orthophosphate beta-D-glucosyltransferase, EC 2.4.1.64
   Phosphate + TRHL <-> D-Glucose + beta-D-Glucose 1-phosphate  (cytosol)
   Genes: 1590_._552_._peg_._2084 or 1590_._552_._peg_._562

3. Maltose:phosphate 1-beta-D-glucosyltransferase, EC 2.4.1.8
   Phosphate + Maltose <-> D-Glucose + beta-D-Glucose 1-phosphate  (cytosol)
   Genes: 1590_._552_._peg_._2084 or 1590_._552_._peg_._562

4. alpha,alpha-Trehalose-6-phosphate phosphoglucohydrolase, EC 3.2.1.122, 3.2.1.93
   H2O + Trehalose 6-phosphate <-> D-Glucose + D-glucose-6-phosphate  (cytosol)
   Genes: 1590_._552_._peg_._1088 or 1590_._552_._peg_._2010

5. Maltodextrin glucosidase (maltotriose), EC 2.4.1.8, 3.2.1.20
   H2O + Amylotriose <-> D-Glucose + Maltose  (cytosol)
   Genes: 1590_._552_._peg_._2073 or 1590_._552_._peg_._2076 or 1590_._552_._peg_._2091

6. maltose glucohydrolase, EC 3.2.1.20
   H2O + Maltose -> 2 D-Glucose  (cytosol)
   Genes: (1590_._552_._peg_._2073 or 1590_._552_._peg_._2076 or 1590_._552_._peg_._2091) or 1590_._552_._peg_._2406 or 1590_._552_._peg_._2312

7. beta-D-Glucose 1-phosphate 1,6-phosphomutase, EC 5.4.2.6
   beta-D-Glucose 1-phosphate <-> beta-D-Glucose 6-phosphate  (cytosol)
   Genes: (1590_._552_._peg_._2185 or 1590_._552_._peg_._2234) or (1590_._552_._peg_._2185 or 1590_._552_._peg_._2234)

8. cellobiose glucohydrolase, EC 3.2.1.21
   H2O + CELB -> 2 beta-D-Glucose  (cytosol)
   Genes: 1590_._552_._peg_._2314

9. 3-phospho-D-glyceroyl-phosphate:alpha-D-glucose-1-phosphate 6-phosphotransferase, EC 2.7.1.106
   H+ + Glucose-1-phosphate + 1,3-Bisphospho-D-glycerate <-> 3-Phosphoglycerate + alpha-D-glucose-1,6-biphosphate  (cytosol)
   Genes: 1590_._552_._peg_._708

10. cellobiose glucohydrolase, EC 3.2.1.21, 3.2.1.74
   H2O + CELB -> 2 D-Glucose  (cytosol)
   Genes: 1590_._552_._peg_._2314